Benzoate degradation in Bordetella pertussis Tohama I
Subsystem of Bordetella pertussis Tohama I (ModelSEED/ProjectNotebooks), a genome-scale metabolic model of Bordetella pertussis Tohama I. It holds 5 reactions and 11 genes.
The model file names no subsystems; reactions are grouped by the subsystem or pathway that their identifiers have in BiGG, VMH, KEGG or MetaCyc, so a group may be only a fragment of its pathway.

1. (S)-3-Hydroxybutanoyl-CoA:NADP+ oxidoreductase, EC 1.1.1.157
   NADP + (S)-3-Hydroxybutyryl-CoA ⇌ NADPH + Acetoacetyl-CoA + H+  (cytosol)
   Genes: peg_3762 or peg_185 or peg_1679

2. 4-oxalocrotonate tautomerase, EC 5.3.2.-, 5.3.2.6
   2-Hydroxymuconate ⇌ 4-Oxalocrotonate  (cytosol)
   Genes: peg_471

3. 4-Carboxymuconolactone carboxy-lyase, EC 4.1.1.44
   4-Carboxymuconolactone + H+ → CO2 + 3-oxoadipate-enol-lactone  (cytosol)
   Genes: peg_198

4. 4-Carboxymethylbut-3-en-4-olide enol-lactonohydrolase, EC 3.1.1.24
   3-oxoadipate-enol-lactone + H2O → H+ + 3-Oxoadipate  (cytosol)
   Genes: peg_193 or peg_1846

5. Succinyl-CoA:3-oxoadipate CoA-transferase, EC 2.8.3.6
   Succinyl-CoA + 3-Oxoadipate ⇌ 3-Oxoadipyl-CoA + Succinate  (cytosol)
   Genes: peg_189 or peg_1575 or peg_1574 or peg_190